model_saz_final (SophiaSantos/DesignOptimizationMicrobialCommunities): Biomass Pathway
Organism: an organism or community that the file does not name
13 reactions.

1. 0.5322304260532322 dGTP + 0.5281049758585156 dCTP + 1.0903282731982518 dATP + 1.086711845552668 dTTP => 1 e-DNA + 3.237375520662668 PPI
   0.53223 dGTP + 0.528105 dCTP + 1.08671 dTTP + 1.09033 dATP → 3.23738 Diphosphate + e-DNA  (cytoplasmic)

2. 0.533 e-Protein + 0.029 e-DNA + 0.025 e-Carbohydrate + 0.15 e-Lipid + 0.136 e-RNA + 0.068 e-Cell-Wall + 0.1 e-Cofactor + 59.81 ATP + 59.81 H2O => 1 e-Biomass + 59.81 ADP + 59.81 Pi + 59.81 H+
   0.136 e-RNA + 0.029 e-Carbohydrate + 0.068 e-Cell-Wall + 0.107 e-Lipid + 59.81 ATP + 59.81 H2O + 0.027 e-DNA + 0.1 e-Cofactor + 0.533 e-Protein → 59.81 ADP + e-Biomass + 59.81 Orthophosphate + 59.81 H+  (cytoplasmic)

3. 0.533 e-Protein + 0.027 e-DNA + 0.029 e-Carbohydrate + 0.107 e-Lipid + 0.137 e-RNA + 0.068 e-Cell-Wall + 0.1 e-Cofactor + 59.81 ATP + 59.81 H2O => 1 e-Biomass + 59.81 ADP + 59.81 Pi + 59.81 H+
   0.1 e-Cofactor_anaerobic + 0.136 e-RNA + 0.029 e-Carbohydrate + 0.068 e-Cell-Wall + 0.107 e-Lipid + 59.81 ATP + 59.81 H2O + 0.027 e-DNA + 0.533 e-Protein → 59.81 ADP + e-Biomass + 59.81 Orthophosphate + 59.81 H+  (cytoplasmic)

4. 0.6025691466213355 UTP + 1.004087549163714 GTP + 0.7356071148308709 CTP + 0.7424047047382342 ATP => 3.084668515354154 PPI + 1 e-RNA
   0.735607 CTP + 0.602569 UTP + 1.00409 GTP + 0.742405 ATP → 3.08467 Diphosphate + e-RNA  (cytoplasmic)

5. 0.06 Dodecanoic acid + 0.3 Octadecanoic acid + 0.04 Hexadecanoic acid + 0.6 (9Z)-Octadecenoic acid => Fatty Acid
   0.6 (9Z)-Octadecenoic acid + 0.06 Dodecanoic acid + 0.04 Hexadecanoic acid + 0.3 Octadecanoic acid → Fatty Acid  (cytoplasmic)

6. Fatty acid + CoA + ATP => Acyl-CoA + AMP + Diphosphate
   CoA + ATP + Fatty Acid → Acyl-CoA + Diphosphate + AMP  (cytoplasmic)

7. 0.3889100605807669 L-Tyrosyl-tRNA(Tyr) + 0.871021029025395 L-Leucyl-tRNA + 0.8782279144303332 L-Lysyl-tRNA + 0.3975129528438045 L-Threonyl-tRNA(Thr) + 0.4435462789896322 L-Phenylalanyl-tRNA(Phe) + 0.241264885251029 Glutaminyl-tRNA + 0.8015173375777711 L-Isoleucyl-tRNA(Ile) + 0.31823721338948474 L-Prolyl-tRNA(Pro) + 0.4333903290969591 L-Asparaginyl-tRNA(Asn) + 0.6224271077693443 L-Valyl-tRNA(Val) + 0.3084826154685152 L-Arginyl-tRNA(Arg) + 0.52440997624504 Glycyl-tRNA(Gly) + 0.4716758171803352 L-Alanyl-tRNA + 0.06391966401522634 L-Cysteinyl-tRNA(Cys) + 0.12401775925640554 L-Histidyl-tRNA(His) + 0.4878171464771095 L-Seryl-tRNA(Ser) + 0.6982826304213204 L-Glutamyl-tRNA(Glu) + 0.4712744652086316 L-Aspartyl-tRNA(Asp) + 0.16526976191324289 L-Methionyl-tRNA + 0.06709557961740248 L-Tryptophanyl-tRNA(Trp) => 0.31823721338948474 tRNA(Pro) + 0.52440997624504 tRNA(Gly) + 0.4878171464771095 tRNA(Ser) + 0.3889100605807669 tRNA(Tyr) + 0.871021029025395 tRNA(Leu) + 0.06391966401522634 tRNA(Cys) + 0.4435462789896322 tRNA(Phe) + 0.3975129528438045 tRNA(Thr) + 0.4333903290969591 tRNA(Asn) + 0.6982826304213204 tRNA(Glu) + 0.16526976191324289 tRNA(Met) + 0.06709557961740248 tRNA(Trp) + 0.4712744652086316 tRNA(Asp) + 0.241264885251029 tRNA(Gln) + 0.4716758171803352 tRNA(ala) + 0.12401775925640554 tRNA(His) + 1 e-Protein + 8.778300524757752 H2O + 0.8782279144303332 tRNA(Lys) + 0.8015173375777711 tRNA(Ile) + 0.3084826154685152 tRNA(Arg) + 0.6224271077693443 tRNA(Val)
   0.878228 L-Lysyl-tRNA + 0.471274 L-Aspartyl-tRNA(Asp) + 0.124018 L-Histidyl-tRNA(His) + 0.801517 L-Isoleucyl-tRNA(Ile) + 0.698283 L-Glutamyl-tRNA(Glu) + 0.308483 L-Arginyl-tRNA(Arg) + 0.0639197 L-Cysteinyl-tRNA(Cys) + 0.871021 L-Leucyl-tRNA + 0.443546 L-Phenylalanyl-tRNA(Phe) + 0.38891 L-Tyrosyl-tRNA(Tyr) + 0.0670956 L-Tryptophanyl-tRNA(Trp) + 0.16527 L-Methionyl-tRNA + 0.471676 L-Alanyl-tRNA + 0.241265 Glutaminyl-tRNA + 0.52441 Glycyl-tRNA(Gly) + 0.43339 L-Asparaginyl-tRNA(Asn) + 0.622427 L-Valyl-tRNA(Val) + 0.318237 L-Prolyl-tRNA(Pro) + 0.397513 L-Threonyl-tRNA(Thr) + 0.487817 L-Seryl-tRNA(Ser) → 0.487817 tRNA(Ser) + 8.7783 H2O + 0.471274 tRNA(Asp) + 0.878228 tRNA(Lys) + 0.16527 tRNA(Met) + 0.0639197 tRNA(Cys) + 0.43339 tRNA(Asn) + 0.622427 tRNA(Val) + 0.0670956 tRNA(Trp) + 0.397513 tRNA(Thr) + 0.124018 tRNA(His) + 0.52441 tRNA(Gly) + 0.318237 tRNA(Pro) + 0.471676 tRNA(Ala) + 0.38891 tRNA(Tyr) + 0.698283 tRNA(Glu) + 0.308483 tRNA(Arg) + 0.443546 tRNA(Phe) + 0.871021 tRNA(Leu) + 0.801517 tRNA(Ile) + 0.241265 tRNA(Gln) + e-Protein  (cytoplasmic)

8. 19.7 ATP + 19.7 H2O => 19.7 Orthophosphate + 19.7 ADP
   19.7 ATP + 19.7 H2O → 19.7 ADP + 19.7 Orthophosphate  (cytoplasmic)

9. 0.96 Phosphatidate + 0.09 Phosphatidylglycerol + 0.25 Phosphatidyl-1D-myo-inositol => 1 e-Lipid
   0.96 Phosphatidate + 0.09 Phosphatidylglycerol + 0.25 1-Phosphatidyl-D-myo-inositol → e-Lipid  (cytoplasmic)

10. 0.1773 ADP-L-glycero-beta-D-manno-heptose + 0.1773 KDO2-LipidA + 0.2568 Undecaprenyl-diphospho-N-acetylmuramoyl-(N-acetylglucosamine)-L-alanyl-D-glutamyl-meso-2,6-diaminopimeloyl-D-alanyl-D-alanine => 1 e-Cell-Wall
   0.1773 ADP-L-glycero-beta-D-manno-heptose + 0.2568 Undecaprenyl-diphospho-N-acetylmuramoyl-(N-acetylglucosamine)-L-alanyl-D-glutamyl-meso-2,6-diaminopimeloyl-D-alanyl-D-alanine + 0.1773 KDO2-lipid A → e-Cell-Wall  (cytoplasmic)

11. 0.1809 NADP+ + 0.1809 NAD+ + 0.1809 CoA + 0.1809 S-Adenosyl-L-methionine + 0.1809 FAD + 0.1809 Spermidine + 0.1809 FMN + 0.1809 Thymidine + 0.1809 Riboflavin + 0.1809 Tetrahydrofolate + 0.1809 Biotin + 0.1809 Putrescine => e-Cofactor_anaerobic
   0.1809 Spermidine + 0.1809 Putrescine + 0.1809 NADP+ + 0.1809 Tetrahydrofolate + 0.1809 FAD + 0.1809 Thymidine + 0.1809 Biotin + 0.1809 CoA + 0.1809 S-Adenosyl-L-methionine + 0.1809 NAD+ + 0.1809 FMN + 0.1809 Riboflavin → e-Cofactor_anaerobic  (cytoplasmic)

12. 0.1674 NADP + 0.1674 Putrescine + 0.1674 Riboflavin + 0.1674 Spermidine + 0.1674 Thymidine + 0.1674 FMN + 0.1674 NAD + 0.1674 CoA + 0.1674 FAD + 0.1674 THF + 0.1674 Heme => 1 e-Cofactor
   0.1674 Spermidine + 0.1674 NADP+ + 0.1674 NADPH + 0.1674 Heme + 0.1674 Tetrahydrofolate + 0.1674 FAD + 0.1674 Biotin + 0.1674 NADH + 0.1674 NAD+ + 0.1674 FMN + 0.1674 Putrescine + 0.1674 Thymidine + 0.1674 CoA + 0.1674 S-Adenosyl-L-methionine + 0.1674 Riboflavin → e-Cofactor  (cytoplasmic)

13. 1.4436 Starch => 1 e-Carbohydrate
   1.4436 Starch → e-Carbohydrate  (cytoplasmic)